KBase model GCF_000019845.1: Porphyrin and chlorophyll metabolism
Organism: Beijerinckia indica subsp. indica ATCC 9039
35 reactions and 24 genes.
The model file names no subsystems; reactions are grouped by the subsystem or pathway that their identifiers have in BiGG, VMH, KEGG or MetaCyc, so a group may be only a fragment of its pathway.

1. Uroporphyrinogen I carboxy-lyase (rxn03384_c0), EC 4.1.1.37
   4 H+ + UroporphyrinogenI <-> 4 CO2 + CoproporphyrinogenI  (cytosol)
   Genes: BIND_RS18145

2. S-Adenosyl-L-methionine:precorrin-4 C20-methyltransferase (rxn02775_c0), EC 2.1.1.130
   S-Adenosyl-L-methionine + Precorrin 2 <-> S-Adenosyl-homocysteine + H+ + Precorrin 3A  (cytosol)
   Genes: BIND_RS17840

3. cobalt-precorrin-4 methyltransferase (rxn04048_c0), EC 2.1.1.133
   S-Adenosyl-L-methionine + Cobalt-precorrin 4 <-> S-Adenosyl-homocysteine + H+ + Cobalt-precorrin 5  (cytosol)
   Genes: BIND_RS17865

4. S-adenosyl-L-methionine:precorrin-4 C11 methyltransferase (rxn03514_c0), EC 2.1.1.133
   S-Adenosyl-L-methionine + Precorrin 4 <-> S-Adenosyl-homocysteine + H+ + Precorrin 5  (cytosol)
   Genes: BIND_RS17865

5. S-Adenosyl-L-methionine:precorrin-3B C17-methyltransferase (rxn03513_c0), EC 2.1.1.131
   S-Adenosyl-L-methionine + Precorrin 3B <-> S-Adenosyl-homocysteine + 2 H+ + Precorrin 4  (cytosol)
   Genes: BIND_RS17845

6. precorrin-3B C17-methyltransferase (rxn04047_c0), EC 2.1.1.131
   S-Adenosyl-L-methionine + Cobalt-precorrin 3 <-> S-Adenosyl-homocysteine + Cobalt-precorrin 4  (cytosol)
   Genes: BIND_RS17845

7. 5-aminolevulinate hydro-lyase (adding 5-aminolevulinate and cyclizing; porphobilinogen-forming) (rxn00029_c0), EC 4.2.1.24
   2 5-Aminolevulinate -> 2 H2O + H+ + Porphobilinogen  (cytosol)
   Genes: BIND_RS06135

8. porphobilinogen:(4-[2-carboxyethyl]-3-[carboxymethyl]pyrrol-2-yl)methyltransferase (hydrolysing) (rxn00060_c0), EC 2.5.1.61, 4.3.1.8
   H2O + 4 Porphobilinogen -> 4 NH3 + Hydroxymethylbilane  (cytosol)
   Genes: BIND_RS00040

9. Hydroxymethylbilane hydro-lyase(cyclizing) (rxn02264_c0), EC 4.2.1.75
   Hydroxymethylbilane -> H2O + UroporphyrinogenIII  (cytosol)

10. Uroporphyrinogen-III carboxy-lyase (rxn02288_c0), EC 4.1.1.37
   4 H+ + UroporphyrinogenIII <-> 4 CO2 + CoproporphyrinogenIII  (cytosol)
   Genes: BIND_RS18145

11. Coproporphyrinogen:oxygen oxidoreductase(decarboxylating) (rxn02303_c0), EC 1.3.3.3
   O2 + 2 H+ + CoproporphyrinogenIII <-> 2 H2O + 2 CO2 + ProtoporphyrinogenIX  (cytosol)
   Genes: BIND_RS00300

12. Protoporphyrinogen-IX:oxygen oxidoreductase (rxn02304_c0), EC 1.3.3.4
   3 O2 + 2 ProtoporphyrinogenIX -> 6 H2O + 2 Protoporphyrin  (cytosol)

13. protoheme ferro-lyase (protoporphyrin-forming) (rxn00224_c0), EC 4.99.1.1
   Protoporphyrin + Fe2+ <-> Heme + 2 H+  (cytosol)
   Genes: BIND_RS17665

14. protoheme IX farnesyltransferase (rxn08707_c0), EC 2.5.1.-
   H2O + Heme + Farnesyldiphosphate <-> PPi + H+ + hemeO  (cytosol)
   Genes: BIND_RS03725

15. L-threonine-O-3-phosphate carboxy-lyase (rxn04385_c0), EC 4.1.1.81
   H+ + L-Threonine phosphate -> CO2 + (R)-1-Aminopropan-2-yl phosphate  (cytosol)
   Genes: BIND_RS01975

16. adenosylcobyric acid:(R)-1-aminopropan-2-yl phosphate ligase (rxn04384_c0), EC 6.3.1.10
   ATP + (R)-1-Aminopropan-2-yl phosphate + Adenosylcobyric acid <-> ADP + Phosphate + H+ + Adenosyl cobinamide phosphate  (cytosol)
   Genes: BIND_RS01970

17. Adenosyl cobinamide kinase (rxn03536_c0), EC 2.7.1.156
   ATP + Adenosyl cobinamide <-> ADP + H+ + Adenosyl cobinamide phosphate  (cytosol)
   Genes: BIND_RS18285

18. Adenosyl cobinamide phosphate guanyltransferase (rxn03537_c0), EC 2.7.7.62
   GTP + Adenosyl cobinamide phosphate <-> PPi + H+ + Adenosylcobinamide-GDP  (cytosol)
   Genes: BIND_RS18285

19. Adenosylcobalamin 5'-phosphate synthase (rxn03538_c0), EC 2.7.8.26
   alpha-Ribazole + Adenosylcobinamide-GDP <-> H+ + GMP + Calomide  (cytosol)
   Genes: BIND_RS13600

20. rxn04413 (rxn04413_c0), EC 2.7.1.156
   GTP + Adenosyl cobinamide <-> GDP + H+ + Adenosyl cobinamide phosphate  (cytosol)
   Genes: BIND_RS18285

21. (S)-4-Amino-5-oxopentanoate 4,5-aminomutase (rxn01629_c0), EC 5.4.3.8
   5-Aminolevulinate <-> L-Glutamate1-semialdehyde  (cytosol)
   Genes: BIND_RS00595

22. precorrin-8X methylmutase (rxn04052_c0), EC 5.4.1.2, 5.4.99.60
   2 H+ + Cobalt-precorrin 8 <-> Cobyrinate  (cytosol)
   Genes: BIND_RS17835

23. hydrogenobyrinic-acid-a,c-diamide:cobalt cobalt-ligase (ADP-forming) (rxn10476_c0), EC 6.6.1.2
   H2O + ATP + Co2+ + Hydrogenobyrinate diamide <-> ADP + Phosphate + 2 H+ + Cob(II)yrinate diamide  (cytosol)
   Genes: BIND_RS17390 or BIND_RS17385

24. cob(II)yrinic acid-a,c-diamide:FMN oxidoreductase (rxn11650_c0), EC 1.16.8.1
   FMNH2 + 2 Cob(II)yrinate diamide <-> FMN + 3 H+ + 2 Cob(I)yrinate diamide  (cytosol)
   Genes: BIND_RS00850

25. ATP:cob(I)yrinic acid-a,c-diamide Cobeta-adenosyltransferase (rxn03535_c0), EC 2.5.1.17
   ATP + H+ + Cob(I)yrinate diamide <-> Triphosphate + Adenosyl cobyrinate diamide  (cytosol)
   Genes: BIND_RS01960

26. ATP:cobinamide Cobeta-adenosyltransferase (rxn05029_c0), EC 2.5.1.17
   ATP + H+ + Cobinamide <-> Triphosphate + Adenosyl cobinamide  (cytosol)
   Genes: BIND_RS01960

27. adenosylcobyric acid:(R)-1-aminopropan-2-ol ligase (ADP-forming) (rxn05054_c0), EC 6.3.1.10
   ATP + 1-Aminopropan-2-ol + Adenosylcobyric acid <-> ADP + Phosphate + H+ + Adenosyl cobinamide  (cytosol)
   Genes: BIND_RS01970

28. adenosylcobyric acid synthase (glutamine-hydrolysing) (rxn03540_c0), EC 6.3.5.10
   4 H2O + 4 ATP + 4 L-Glutamine + Adenosyl cobyrinate diamide <-> 4 ADP + 4 Phosphate + 4 L-Glutamate + 4 H+ + Adenosylcobyric acid  (cytosol)
   Genes: BIND_RS01965

29. L-Glutamate:tRNA(Glu) ligase (AMP-forming) (rxn06937_c0), EC 6.1.1.17, 6.1.1.24
   ATP + L-Glutamate + tRNA-Glu -> PPi + AMP + H+ + L-Glutamyl-tRNA-Glu  (cytosol)
   Genes: BIND_RS07160

30. Nicotinate-nucleotide:dimethylbenzimidazole phospho-D-ribosyltransferase (rxn02897_c0), EC 2.4.2.21
   Nicotinate ribonucleotide + Dimethylbenzimidazole <-> H+ + Niacin + alpha-Ribazole 5'-phosphate  (cytosol)
   Genes: BIND_RS10255

31. alpha-ribazole 5-phosphate phosphatase (rxn03150_c0), EC 3.1.3.73
   H2O + alpha-Ribazole 5'-phosphate -> Phosphate + alpha-Ribazole  (cytosol)

32. S-Adenosyl-L-methionine:uroporphyrin-III C-methyltransferase (rxn02056_c0), EC 4.99.1.4
   2 H+ + Siroheme <-> Sirohydrochlorin + Fe2+  (cytosol)
   Genes: BIND_RS01340

33. Fe(II):oxygen oxidoreductase (rxn00056_c0), EC 1.16.3.1
   O2 + 4 H+ + 4 Fe2+ <-> 2 H2O + 4 fe3  (cytosol)
   Genes: BIND_RS00710

34. Precorrin 8X 11,12-methylmutase (rxn03512_c0), EC 5.4.1.2, 5.4.99.61
   3 H+ + Precorrin 8 <-> Hydrogenobyrinate  (cytosol)
   Genes: BIND_RS17835

35. S-Adenosyl-L-methionine:uroporphyrin-III C-methyltransferase (rxn02774_c0), EC 1.3.1.76
   NAD + Precorrin 2 -> NADH + 2 H+ + Sirohydrochlorin  (cytosol)